GCF_022693565.1 (pascalaldo/bigg_models_data): Inorganic Ion Transport and Metabolism
Organism: an organism or community that the file does not name
32 reactions and 17 genes.
The model file names no subsystems; reactions are grouped by the subsystem or pathway that their identifiers have in BiGG, VMH, KEGG or MetaCyc, so a group may be only a fragment of its pathway.

1. Calcium / sodium antiporter (1:1) (CAt6pp)
   Calcium [cytosol] + Sodium [periplasm] ⇌ Calcium [periplasm] + Sodium [cytosol]
   Genes: CLOINNGCF_022693565_09515
   Rhea 29255, 29256; MetaNetX MNXR96460

2. Cadmium (+2) transport in via permease (no H+) (CD2tpp)
   Cadmium [periplasm] → Cadmium [cytosol]
   Genes: CLOINNGCF_022693565_08575
   Rhea 28707, 28708; MetaNetX MNXR96499

3. Coprogen Fe-loading reaction (spontaneaous) (CPGNexs)
   Coprogen unloaded (no Fe(III)) + Iron (Fe3+) → Coprogen  (extracellular space)
   Genes: none (spontaneous)
   MetaNetX MNXR96874

4. 23dhbsz3 Fe III sequestration (DHBSZ3FEexs)
   2-3-dihydroxybenzoylserine trimer + Iron (Fe3+) → 2-3-dihydroxybenzoylserine trimer-Fe-III  (extracellular space)
   Genes: none (spontaneous)
   MetaNetX MNXR97372

5. Iron (II) transport via ABC system (periplasm) (FE2abcpp)
   ATP [cytosol] + Fe2+ [periplasm] + H2O [cytosol] → ADP [cytosol] + Fe2+ [cytosol] + H+ [cytosol] + Phosphate [cytosol]
   Genes: CLOINNGCF_022693565_04190 or CLOINNGCF_022693565_13950
   MetaNetX MNXR99504

6. Iron (+2) transport in via permease (no H+) (FE2tpp)
   Fe2+ [periplasm] → Fe2+ [cytosol]
   Genes: CLOINNGCF_022693565_08575
   Rhea 28486, 28487; MetaNetX MNXR99505

7. Dicitrate Fe(III) binding (spontaneous) (FE3DCITexs)
   2 Citrate + Iron (Fe3+) → Fe(III)dicitrate  (extracellular space)
   Genes: none (spontaneous)

8. Fe(III) hydroxamate Fe-loading reaction (spontaneaous) (FE3HOXexs)
   Iron (Fe3+) + Fe(III)hydoxamate, unloaded → Fe(III)hydroxamate  (extracellular space)
   Genes: none (spontaneous)
   MetaNetX MNXR99520

9. Enterobactin Fe(III) binding (spontaneous) (FEENTERexs)
   Enterochelin + Iron (Fe3+) → Fe-enterobactin  (extracellular space)
   Genes: none (spontaneous)
   MetaNetX MNXR99547

10. Ferroxamine Fe3-loading reaction (spontaneous) (FEOXAMexs)
   Iron (Fe3+) + Ferroxamine minus Fe(3) → Generic ferrioxamine-Fe-III  (extracellular space)
   Genes: none (spontaneous)
   MetaNetX MNXR143101

11. Ferroxidase (FEROpp), EC 1.16.3.1
   4 Fe2+ + 4 H+ + O2 → 4 Iron (Fe3+) + 2 H2O  (periplasm)
   Rhea 11148, 11149; KEGG R00078; MetaNetX MNXR99561

12. Iron (III) transport via ABC system (periplasm to cytoplasm) (FE3abcpp), EC 3.6.3.30
   ATP [cytosol] + Iron (Fe3+) [periplasm] + H2O [cytosol] → ADP [cytosol] + Iron (Fe3+) [cytosol] + H+ [cytosol] + Phosphate [cytosol]
   Genes: CLOINNGCF_022693565_02710
   Rhea 12332, 12333; MetaNetX MNXR99525

13. Hydrogen sulfide oxidation (H2SO)
   Hydrogen sulfide + 2 O2 → 2 H+ + Sulfate  (cytosol)
   Genes: none (spontaneous)
   MetaNetX MNXR100493

14. Magnesium (Mg+2) ABC transporter (ubtake, periplasm) (MG2uabcpp), EC 3.6.3.2
   ATP [cytosol] + H2O [cytosol] + Magnesium [periplasm] → ADP [cytosol] + H+ [cytosol] + Magnesium [cytosol] + Phosphate [cytosol]
   Genes: CLOINNGCF_022693565_14945
   Rhea 10260, 10261; MetaNetX MNXR101505

15. Manganese transport in via permease (no H+) (MN2tpp)
   Manganese [periplasm] → Manganese [cytosol]
   Genes: CLOINNGCF_022693565_08575
   Rhea 28699, 28700; MetaNetX MNXR101670

16. Ammonia reversible transport (periplasm) (NH4tpp)
   Ammonium [periplasm] ⇌ Ammonium [cytosol]
   Genes: none (spontaneous)
   Rhea 28747, 28748; MetaNetX MNXR101950

17. O2 transport via diffusion (periplasm) (O2tpp)
   O2 [periplasm] ⇌ O2 [cytosol]
   Genes: none (spontaneous)
   MetaNetX MNXR102090

18. Phosphate transport via ABC system (uptake, periplasm) (PIuabcpp), EC 3.6.3.27
   ATP [cytosol] + H2O [cytosol] + Phosphate [periplasm] → ADP [cytosol] + H+ [cytosol] + 2 Phosphate [cytosol]
   Genes: CLOINNGCF_022693565_08925
   Rhea 24440, 24441; MetaNetX MNXR102870

19. Salmochelin s2 Fe III sequestration (SALCHS2FEexs)
   Iron (Fe3+) + Salmochelin-S2 → Salmochelin-S2-Fe-III  (extracellular space)
   Genes: none (spontaneous)
   MetaNetX MNXR104248

20. Salmochelin S4 Fe III binding spontaneous (SALCHS4FEexs)
   Iron (Fe3+) + Salmochelin-S4 → Salmochelin-S4-Fe-III  (extracellular space)
   Genes: none (spontaneous)
   MetaNetX MNXR104257

21. Selenatenate transport via ABC system (periplasm) (SELabcpp)
   ATP [cytosol] + H2O [cytosol] + Selenate [periplasm] → ADP [cytosol] + H+ [cytosol] + Phosphate [cytosol] + Selenate [cytosol]
   Genes: CLOINNGCF_022693565_00345 or CLOINNGCF_022693565_10925 or CLOINNGCF_022693565_13370

22. Selenate reductase (SELR)
   Menaquinol 8 + Selenate → H2O + Menaquinone 8 + Selenite  (cytosol)
   Genes: CLOINNGCF_022693565_19135
   Rhea 34939, 34940; MetaNetX MNXR104323

23. Selenate transport via proton symport (periplasm) (SELtpp)
   2 H+ [periplasm] + Selenate [periplasm] → 2 H+ [cytosol] + Selenate [cytosol]
   Genes: CLOINNGCF_022693565_13370
   MetaNetX MNXR104328

24. Cobalt (Co+2) ABC transporter (periplasm) (COBALT2abcpp)
   ATP [cytosol] + Co2+ [cytosol] + H2O [cytosol] → ADP [cytosol] + Co2+ [periplasm] + H+ [cytosol] + Phosphate [cytosol]
   Genes: CLOINNGCF_022693565_17210
   Rhea 32779, 32780; MetaNetX MNXR96819

25. Cobalt transport in via permease (no H+) (COBALT2tpp)
   Co2+ [periplasm] → Co2+ [cytosol]
   Genes: CLOINNGCF_022693565_08575
   Rhea 28578, 28579; MetaNetX MNXR96821

26. Cobalt II transport via ABC system periplasm I (Cobalt2abcppI)
   ATP [cytosol] + Co2+ [periplasm] + H2O [cytosol] → ADP [cytosol] + Co2+ [cytosol] + H+ [cytosol] + Phosphate [cytosol]
   Genes: CLOINNGCF_022693565_17210
   Rhea 32779, 32780; MetaNetX MNXR96862

27. Potassium ABC transporter (periplasm) (Kabcpp), EC 3.6.3.10, 3.6.3.12
   ATP [cytosol] + H2O [cytosol] + Potassium [periplasm] → ADP [cytosol] + H+ [cytosol] + Potassium [cytosol] + Phosphate [cytosol]
   Genes: CLOINNGCF_022693565_14555 or CLOINNGCF_022693565_14600 or (CLOINNGCF_022693565_14550 and CLOINNGCF_022693565_14555)
   Rhea 16777, 16778; MetaNetX MNXR100657

28. Potassium transport out via proton antiport (periplasm) (Kt3pp)
   H+ [periplasm] + Potassium [cytosol] → H+ [cytosol] + Potassium [periplasm]
   Rhea 29467, 29468; MetaNetX MNXR100939

29. Zinc (Zn+2) ABC transporter, efflux (periplasm) (ZN2abcpp), EC 3.6.3.5
   ATP [cytosol] + H2O [cytosol] + Zinc [cytosol] → ADP [cytosol] + H+ [cytosol] + Phosphate [cytosol] + Zinc [periplasm]
   Genes: CLOINNGCF_022693565_17915
   Rhea 20621, 20622; MetaNetX MNXR105277

30. Zinc transport in via permease (no H+) (ZN2tpp)
   Zinc [periplasm] → Zinc [cytosol]
   Genes: CLOINNGCF_022693565_08575
   Rhea 29351, 29352; MetaNetX MNXR105280

31. Zinc (Zn+2) transport via ABC system (periplasm) (ZNabcpp), EC 3.6.3.5
   ATP [cytosol] + H2O [cytosol] + Zinc [periplasm] → ADP [cytosol] + H+ [cytosol] + Phosphate [cytosol] + Zinc [cytosol]
   Genes: CLOINNGCF_022693565_08730
   Rhea 29795, 29796; MetaNetX MNXR105281

Boundary reactions, extracellular space, both ways: Selenite.